unknown_taxon_SEED_model (freiburgermsu/CommScores): Purine metabolism
Organism: an organism or community that the file does not name
94 reactions and 128 genes.
The model file names no subsystems; reactions are grouped by the subsystem or pathway that their identifiers have in BiGG, VMH, KEGG or MetaCyc, so a group may be only a fragment of its pathway.

1. XTP pyrophosphohydrolase (rxn01962_c0), EC 3.6.1.-, 3.6.1.19, 3.6.1.66
   H2O + XTP -> PPi + 2 H+ + XMP  (cytosol)
   Genes: Ecoli_S20_assembly.RAST.CDS.2599

2. Xanthosine-5'-phosphate:L-glutamine amido-ligase (AMP-forming) (rxn00917_c0), EC 6.3.5.2
   H2O + ATP + L-Glutamine + XMP -> PPi + AMP + L-Glutamate + 3 H+ + GMP  (cytosol)
   Genes: Ecoli_S20_assembly.RAST.CDS.1814 or Ecoli_S20_assembly.RAST.CDS.1814

3. inosine 5 phosphate NADP plus oxidoreductase aminating (rxn00837_c0), EC 1.6.6.8, 1.7.1.7
   NADPH + 2 H+ + GMP -> NADP + NH3 + IMP  (cytosol)
   Genes: Ecoli_S20_assembly.RAST.CDS.1979 or Ecoli_S20_assembly.RAST.CDS.1979_mRNA

4. IMP:L-aspartate ligase (GDP-forming) (rxn00838_c0), EC 6.3.4.4
   GTP + L-Aspartate + IMP -> Phosphate + GDP + 2 H+ + Adenylosuccinate  (cytosol)
   Genes: Ecoli_S20_assembly.RAST.CDS.1044 or Ecoli_S20_assembly.RAST.CDS.1044_mRNA

5. N6 1 2 dicarboxyethylAMP AMP lyase fumarate forming (rxn00800_c0), EC 4.3.2.2
   Adenylosuccinate <-> AMP + Fumarate  (cytosol)
   Genes: Ecoli_S20_assembly.RAST.CDS.740 or Ecoli_S20_assembly.RAST.CDS.740

6. 1 5 Phosphoribosyl 5 amino 4 N succinocarboxamide imidazole AMP lyase (rxn03136_c0), EC 4.3.2.2
   SAICAR <-> H+ + Fumarate + AICAR  (cytosol)
   Genes: Ecoli_S20_assembly.RAST.CDS.740

7. 1 5 Phosphoribosyl 5 amino 4 imidazolecarboxamide pyrophosphate phosphoribosyltransferase (rxn03039_c0), EC 2.4.2.7
   PPi + H+ + AICAR <-> PRPP + 5-Amino-4-imidazolecarboxyamide  (cytosol)
   Genes: Ecoli_S20_assembly.RAST.CDS.2791 or Ecoli_S20_assembly.RAST.CDS.2791_mRNA

8. IMP diphosphate phospho D ribosyltransferase (rxn00836_c0), EC 2.4.2.8
   PRPP + HYXN -> PPi + H+ + IMP  (cytosol)
   Genes: Ecoli_S20_assembly.RAST.CDS.1999 or Ecoli_S20_assembly.RAST.CDS.1999_mRNA

9. Inosine 5'-monophosphate phosphohydrolase (rxn00831_c0), EC 3.1.3.5, 3.1.3.99
   H2O + IMP -> Phosphate + Inosine  (cytosol)
   Genes: Ecoli_S20_assembly.RAST.CDS.2802 or Ecoli_S20_assembly.RAST.CDS.1346 or (Ecoli_S20_assembly.RAST.CDS.1346 or Ecoli_S20_assembly.RAST.CDS.1808 or Ecoli_S20_assembly.RAST.CDS.1808_mRNA or Ecoli_S20_assembly.RAST.CDS.3421)

10. inosine phosphate alpha D ribosyltransferase (rxn01358_c0), EC 2.4.2.1, 2.4.2.15
   Phosphate + Inosine <-> HYXN + Ribose 1-phosphate  (cytosol)
   Genes: (Ecoli_S20_assembly.RAST.CDS.2537 or Ecoli_S20_assembly.RAST.CDS.2537_mRNA) or (Ecoli_S20_assembly.RAST.CDS.1709 or Ecoli_S20_assembly.RAST.CDS.1709_mRNA)

11. hypoxanthine NAD plus oxidoreductase (rxn01297_c0), EC 1.17.1.4
   H2O + NAD + HYXN <-> NADH + H+ + XAN  (cytosol)
   Genes: (Ecoli_S20_assembly.RAST.CDS.2687 or Ecoli_S20_assembly.RAST.CDS.2687_mRNA) and (Ecoli_S20_assembly.RAST.CDS.2686 or Ecoli_S20_assembly.RAST.CDS.2686_mRNA) and (Ecoli_S20_assembly.RAST.CDS.2685 or Ecoli_S20_assembly.RAST.CDS.2685_mRNA)

12. xanthine:NAD+ oxidoreductase (rxn01522_c0), EC 1.1.1.204, 1.17.1.4
   H2O + NAD + XAN -> NADH + H+ + Urate  (cytosol)
   Genes: (Ecoli_S20_assembly.RAST.CDS.4372 or Ecoli_S20_assembly.RAST.CDS.4372_mRNA) and (Ecoli_S20_assembly.RAST.CDS.2687 or Ecoli_S20_assembly.RAST.CDS.2687_mRNA) and (Ecoli_S20_assembly.RAST.CDS.2686 or Ecoli_S20_assembly.RAST.CDS.2686_mRNA) and (Ecoli_S20_assembly.RAST.CDS.2685 or Ecoli_S20_assembly.RAST.CDS.2685_mRNA)

13. Xanthosine ribohydrolase (rxn01545_c0), EC 3.2.2.1, 3.2.2.8
   H2O + Xanthosine <-> D-Ribose + XAN  (cytosol)
   Genes: Ecoli_S20_assembly.RAST.CDS.1903 or Ecoli_S20_assembly.RAST.CDS.1903_mRNA

14. Adenosine ribohydrolase (rxn00927_c0), EC 3.2.2.1, 3.2.2.7, 3.2.2.8
   H2O + Adenosine <-> D-Ribose + Adenine  (cytosol)
   Genes: (Ecoli_S20_assembly.RAST.CDS.3022 or Ecoli_S20_assembly.RAST.CDS.3022_mRNA) and (Ecoli_S20_assembly.RAST.CDS.1903 or Ecoli_S20_assembly.RAST.CDS.1903_mRNA)

15. Inosine ribohydrolase (rxn01299_c0), EC 3.2.2.1, 3.2.2.2, 3.2.2.8
   H2O + Inosine <-> D-Ribose + HYXN  (cytosol)
   Genes: (Ecoli_S20_assembly.RAST.CDS.1903 or Ecoli_S20_assembly.RAST.CDS.1903_mRNA) or (Ecoli_S20_assembly.RAST.CDS.3022 or Ecoli_S20_assembly.RAST.CDS.3022_mRNA)

16. Guanosine ribohydrolase (rxn01226_c0), EC 3.2.2.1, 3.2.2.8
   H2O + Guanosine <-> D-Ribose + Guanine  (cytosol)
   Genes: Ecoli_S20_assembly.RAST.CDS.1903 or Ecoli_S20_assembly.RAST.CDS.1903_mRNA

17. guanosine phosphate alpha D ribosyltransferase (rxn01548_c0), EC 2.4.2.1, 2.4.2.15
   Phosphate + Guanosine <-> Guanine + Ribose 1-phosphate  (cytosol)
   Genes: (Ecoli_S20_assembly.RAST.CDS.2537 or Ecoli_S20_assembly.RAST.CDS.2537_mRNA) or (Ecoli_S20_assembly.RAST.CDS.1709 or Ecoli_S20_assembly.RAST.CDS.1709_mRNA)

18. GMP diphosphate 5 phospho alpha D ribosyltransferase (rxn00915_c0), EC 2.4.2.22, 2.4.2.7, 2.4.2.8
   PRPP + Guanine -> PPi + H+ + GMP  (cytosol)
   Genes: (Ecoli_S20_assembly.RAST.CDS.1999 or Ecoli_S20_assembly.RAST.CDS.1999_mRNA) or (Ecoli_S20_assembly.RAST.CDS.4044 or Ecoli_S20_assembly.RAST.CDS.4044_mRNA)

19. Guanosine 5'-monophosphate phosphohydrolase (rxn00913_c0), EC 3.1.3.5
   H2O + GMP -> Phosphate + Guanosine  (cytosol)
   Genes: Ecoli_S20_assembly.RAST.CDS.2802 or Ecoli_S20_assembly.RAST.CDS.1346 or (Ecoli_S20_assembly.RAST.CDS.1346 or Ecoli_S20_assembly.RAST.CDS.1808 or Ecoli_S20_assembly.RAST.CDS.1808_mRNA or Ecoli_S20_assembly.RAST.CDS.3421)

20. ATP guanosine 5 phosphotransferase (rxn00914_c0), EC 2.7.1.73
   ATP + Guanosine -> ADP + H+ + GMP  (cytosol)
   Genes: Ecoli_S20_assembly.RAST.CDS.2799 or Ecoli_S20_assembly.RAST.CDS.2799_mRNA

21. ATP GMP phosphotransferase (rxn00239_c0), EC 2.7.4.8
   ATP + H+ + GMP <-> ADP + GDP  (cytosol)
   Genes: Ecoli_S20_assembly.RAST.CDS.2309 or Ecoli_S20_assembly.RAST.CDS.2309_mRNA

22. Deoxyguanosine:orthophosphate ribosyltransferase (rxn01446_c0), EC 2.4.2.1, 2.4.2.4
   Phosphate + Deoxyguanosine <-> Guanine + deoxyribose-1-phosphate  (cytosol)
   Genes: (Ecoli_S20_assembly.RAST.CDS.2537 or Ecoli_S20_assembly.RAST.CDS.2537_mRNA) or (Ecoli_S20_assembly.RAST.CDS.1709 or Ecoli_S20_assembly.RAST.CDS.1709_mRNA)

23. Guanine aminohydrolase (rxn01225_c0), EC 3.5.4.3
   H2O + H+ + Guanine -> NH3 + XAN  (cytosol)
   Genes: Ecoli_S20_assembly.RAST.CDS.2670 or Ecoli_S20_assembly.RAST.CDS.2670_mRNA

24. XMP:pyrophosphate phosphoribosyltransferase (rxn01544_c0), EC 2.4.2.22, 2.4.2.8
   PRPP + XAN -> PPi + H+ + XMP  (cytosol)
   Genes: Ecoli_S20_assembly.RAST.CDS.4044 or Ecoli_S20_assembly.RAST.CDS.4044_mRNA

25. Xanthosine 5'-phosphate phosphohydrolase (rxn01961_c0), EC 3.1.3.5
   H2O + XMP -> Phosphate + Xanthosine  (cytosol)
   Genes: Ecoli_S20_assembly.RAST.CDS.2802 or Ecoli_S20_assembly.RAST.CDS.1346 or (Ecoli_S20_assembly.RAST.CDS.1346 or Ecoli_S20_assembly.RAST.CDS.1808 or Ecoli_S20_assembly.RAST.CDS.1808_mRNA or Ecoli_S20_assembly.RAST.CDS.3421)

26. Xanthosine:orthophosphate ribosyltransferase (rxn01649_c0), EC 2.4.2.-, 2.4.2.1
   Phosphate + Xanthosine <-> XAN + Ribose 1-phosphate  (cytosol)
   Genes: (Ecoli_S20_assembly.RAST.CDS.2537 or Ecoli_S20_assembly.RAST.CDS.2537_mRNA) or (Ecoli_S20_assembly.RAST.CDS.1709 or Ecoli_S20_assembly.RAST.CDS.1709_mRNA)

27. Adenosine phosphate alpha D ribosyltransferase (rxn01138_c0), EC 2.4.2.1
   Phosphate + Adenosine <-> Adenine + Ribose 1-phosphate  (cytosol)
   Genes: (Ecoli_S20_assembly.RAST.CDS.2537 or Ecoli_S20_assembly.RAST.CDS.2537_mRNA) or (Ecoli_S20_assembly.RAST.CDS.1709 or Ecoli_S20_assembly.RAST.CDS.1709_mRNA)

28. Adenine aminohydrolase (rxn00926_c0), EC 3.5.4.2
   H2O + H+ + Adenine -> NH3 + HYXN  (cytosol)
   Genes: Ecoli_S20_assembly.RAST.CDS.2328 or Ecoli_S20_assembly.RAST.CDS.2328_mRNA

29. Deoxyinosine:orthophosphate ribosyltransferase (rxn01985_c0), EC 2.4.2.1, 2.4.2.4
   Phosphate + Deoxyinosine <-> HYXN + deoxyribose-1-phosphate  (cytosol)
   Genes: (Ecoli_S20_assembly.RAST.CDS.2537 or Ecoli_S20_assembly.RAST.CDS.2537_mRNA) or (Ecoli_S20_assembly.RAST.CDS.1709 or Ecoli_S20_assembly.RAST.CDS.1709_mRNA)

30. Deoxyadenosine:orthophosphate ribosyltransferase (rxn01859_c0), EC 2.4.2.1
   Phosphate + Deoxyadenosine <-> Adenine + deoxyribose-1-phosphate  (cytosol)
   Genes: (Ecoli_S20_assembly.RAST.CDS.2537 or Ecoli_S20_assembly.RAST.CDS.2537_mRNA) or (Ecoli_S20_assembly.RAST.CDS.1709 or Ecoli_S20_assembly.RAST.CDS.1709_mRNA)

31. AMP phosphoribohydrolase (rxn00131_c0), EC 3.2.2.4
   H2O + AMP <-> ribose-5-phosphate + Adenine  (cytosol)
   Genes: Ecoli_S20_assembly.RAST.CDS.3579 or Ecoli_S20_assembly.RAST.CDS.3579_mRNA

32. AMP diphosphate phospho D ribosyltransferase (rxn00139_c0), EC 2.4.2.7, 2.4.2.8
   PRPP + Adenine -> PPi + AMP + H+  (cytosol)
   Genes: Ecoli_S20_assembly.RAST.CDS.2791 or Ecoli_S20_assembly.RAST.CDS.2791_mRNA

33. IMP:NAD+ oxidoreductase (rxn00834_c0), EC 1.1.1.205
   H2O + NAD + IMP <-> NADH + H+ + XMP  (cytosol)
   Genes: Ecoli_S20_assembly.RAST.CDS.1815

34. ATP:inosine 5'-phosphotransferase (rxn00835_c0), EC 2.7.1.73
   ATP + Inosine -> ADP + H+ + IMP  (cytosol)
   Genes: Ecoli_S20_assembly.RAST.CDS.2799 or Ecoli_S20_assembly.RAST.CDS.2799_mRNA

35. IMP 1,2-hydrolase (decyclizing) (rxn00832_c0), EC 2.1.2.3, 3.5.4.10
   H2O + IMP <-> FAICAR  (cytosol)
   Genes: Ecoli_S20_assembly.RAST.CDS.4304

36. 10 Formyltetrahydrofolate 5 phosphoribosyl 5 amino 4 imidazolecarboxamide formyltransferase (rxn03137_c0), EC 2.1.2.3
   10-Formyltetrahydrofolate + AICAR <-> Tetrahydrofolate + FAICAR  (cytosol)
   Genes: Ecoli_S20_assembly.RAST.CDS.4304

37. 10 Formyltetrahydrofolate 5 phosphoribosylglycinamide formyltransferase (rxn03004_c0), EC 2.1.2.2
   10-Formyltetrahydrofolate + GAR <-> H+ + Tetrahydrofolate + N-Formyl-GAR  (cytosol)
   Genes: Ecoli_S20_assembly.RAST.CDS.1806 or Ecoli_S20_assembly.RAST.CDS.1806_mRNA

38. 5 Phosphoribosylformylglycinamide L glutamine amido ligase ADP forming (rxn03084_c0), EC 6.3.5.3
   H2O + ATP + L-Glutamine + N-Formyl-GAR -> ADP + Phosphate + L-Glutamate + H+ + 5'-Phosphoribosylformylglycinamidine  (cytosol)
   Genes: Ecoli_S20_assembly.RAST.CDS.1866 and Ecoli_S20_assembly.RAST.CDS.1866

39. 2 Formamido N1 5 phosphoribosylacetamidine cyclo ligase ADP forming (rxn02937_c0), EC 6.3.3.1
   ATP + 5'-Phosphoribosylformylglycinamidine -> ADP + Phosphate + H+ + AIR  (cytosol)
   Genes: Ecoli_S20_assembly.RAST.CDS.1805 or Ecoli_S20_assembly.RAST.CDS.1805_mRNA

40. 5 amino 1 5 phospho D ribosylimidazole carbon dioxide ligase ADP forming (rxn05114_c0), EC 6.3.4.18
   ATP + H2CO3 + AIR -> ADP + Phosphate + H+ + 5-phosphoribosyl-5-carboxyaminoimidazole  (cytosol)
   Genes: Ecoli_S20_assembly.RAST.CDS.4095 or Ecoli_S20_assembly.RAST.CDS.4095_mRNA

41. 5-carboxyamino-1-(5-phospho-D-ribosyl)imidazole carboxymutase (rxn05115_c0), EC 5.4.99.18
   5-phosphoribosyl-5-carboxyaminoimidazole <-> 5'-Phosphoribosyl-4-carboxy-5-aminoimidazole  (cytosol)
   Genes: Ecoli_S20_assembly.RAST.CDS.4094 or Ecoli_S20_assembly.RAST.CDS.4094_mRNA

42. 1 5 Phosphoribosyl 5 amino 4 carboxyimidazole L aspartate ligase ADP forming (rxn03147_c0), EC 6.3.2.6
   ATP + L-Aspartate + 5'-Phosphoribosyl-4-carboxy-5-aminoimidazole -> ADP + Phosphate + H+ + SAICAR  (cytosol)
   Genes: Ecoli_S20_assembly.RAST.CDS.1781 or Ecoli_S20_assembly.RAST.CDS.1781_mRNA

43. 5 phosphoribosylamine diphosphate phospho alpha D ribosyltransferase glutamate amidating (rxn00790_c0), EC 2.4.2.14
   H2O + L-Glutamine + PRPP -> PPi + L-Glutamate + H+ + 5-Phosphoribosylamine  (cytosol)
   Genes: Ecoli_S20_assembly.RAST.CDS.1579 or Ecoli_S20_assembly.RAST.CDS.1579_mRNA

44. 5-Phospho-D-ribosylamine:glycine ligase (ADP-forming) (rxn02895_c0), EC 6.3.4.13
   ATP + Glycine + 5-Phosphoribosylamine -> ADP + Phosphate + H+ + GAR  (cytosol)
   Genes: Ecoli_S20_assembly.RAST.CDS.4305 or Ecoli_S20_assembly.RAST.CDS.4305_mRNA

45. ATP:AMP phosphotransferase (rxn00097_c0), EC 2.7.4.3
   ATP + AMP + H+ <-> 2 ADP  (cytosol)
   Genes: Ecoli_S20_assembly.RAST.CDS.2796 or Ecoli_S20_assembly.RAST.CDS.2796_mRNA

46. 2 Deoxyguanosine 5 triphosphate oxydized thioredoxin 2 oxidoreductase (rxn05234_c0), EC 1.17.4.2
   GTP + trdrd -> H2O + dGTP + trdox  (cytosol)
   Genes: Ecoli_S20_assembly.RAST.CDS.984 or Ecoli_S20_assembly.RAST.CDS.984_mRNA

47. dGTP pyruvate 2 O phosphotransferase (rxn01354_c0), EC 2.7.1.40
   Pyruvate + dGTP <-> Phosphoenolpyruvate + H+ + dGDP  (cytosol)
   Genes: Ecoli_S20_assembly.RAST.CDS.247 or Ecoli_S20_assembly.RAST.CDS.247_mRNA or Ecoli_S20_assembly.RAST.CDS.59 or Ecoli_S20_assembly.RAST.CDS.59_mRNA

48. dATP pyruvate 2 O phosphotransferase (rxn00840_c0), EC 2.7.1.40
   Pyruvate + dATP <-> Phosphoenolpyruvate + H+ + dADP  (cytosol)
   Genes: Ecoli_S20_assembly.RAST.CDS.247 or Ecoli_S20_assembly.RAST.CDS.247_mRNA or Ecoli_S20_assembly.RAST.CDS.59 or Ecoli_S20_assembly.RAST.CDS.59_mRNA

49. ATP dAMP phosphotransferase (rxn01127_c0), EC 2.7.4.11, 2.7.4.3
   ATP + H+ + dAMP <-> ADP + dADP  (cytosol)
   Genes: Ecoli_S20_assembly.RAST.CDS.2796 or Ecoli_S20_assembly.RAST.CDS.2796_mRNA

50. ATP dADP phosphotransferase (rxn00839_c0), EC 2.7.4.6
   ATP + dADP <-> ADP + dATP  (cytosol)
   Genes: Ecoli_S20_assembly.RAST.CDS.1825 or Ecoli_S20_assembly.RAST.CDS.1825_mRNA

51. ATP:(d)GMP phosphotransferase (rxn01509_c0), EC 2.7.4.12, 2.7.4.8
   ATP + H+ + dGMP <-> ADP + dGDP  (cytosol)
   Genes: Ecoli_S20_assembly.RAST.CDS.2309 or Ecoli_S20_assembly.RAST.CDS.2309_mRNA

52. ATP dGDP phosphotransferase (rxn01353_c0), EC 2.7.4.6
   ATP + dGDP <-> ADP + dGTP  (cytosol)
   Genes: Ecoli_S20_assembly.RAST.CDS.1825 or Ecoli_S20_assembly.RAST.CDS.1825_mRNA

53. dGTP triphosphohydrolase (rxn01352_c0), EC 3.1.5.1
   H2O + dGTP <-> Deoxyguanosine + Triphosphate  (cytosol)
   Genes: Ecoli_S20_assembly.RAST.CDS.2036 or Ecoli_S20_assembly.RAST.CDS.2036_mRNA

54. 2 Deoxyguanosine 5 triphosphate diphosphohydrolase (rxn01351_c0), EC 3.6.1.-, 3.6.1.19
   H2O + dGTP -> PPi + 2 H+ + dGMP  (cytosol)
   Genes: Ecoli_S20_assembly.RAST.CDS.1304 or Ecoli_S20_assembly.RAST.CDS.1304_mRNA

55. 2'-Deoxyguanosine 5'-monophosphate phosphohydrolase (rxn01445_c0), EC 3.1.3.5
   H2O + dGMP -> Phosphate + Deoxyguanosine  (cytosol)
   Genes: Ecoli_S20_assembly.RAST.CDS.2802 or Ecoli_S20_assembly.RAST.CDS.1346 or (Ecoli_S20_assembly.RAST.CDS.1346 or Ecoli_S20_assembly.RAST.CDS.1808 or Ecoli_S20_assembly.RAST.CDS.1808_mRNA or Ecoli_S20_assembly.RAST.CDS.3421)

56. ATP GDP phosphotransferase (rxn00237_c0), EC 2.7.4.6
   ATP + GDP <-> ADP + GTP  (cytosol)
   Genes: Ecoli_S20_assembly.RAST.CDS.1825 or Ecoli_S20_assembly.RAST.CDS.1825_mRNA

57. Adenosine 5'-monophosphate phosphohydrolase (rxn00132_c0), EC 3.1.3.5
   H2O + AMP -> Phosphate + Adenosine  (cytosol)
   Genes: Ecoli_S20_assembly.RAST.CDS.2802 or Ecoli_S20_assembly.RAST.CDS.1346 or (Ecoli_S20_assembly.RAST.CDS.3100 or Ecoli_S20_assembly.RAST.CDS.3100_mRNA) or Ecoli_S20_assembly.RAST.CDS.4016

58. Adenosine aminohydrolase (rxn01137_c0), EC 3.5.4.4
   H2O + H+ + Adenosine -> NH3 + Inosine  (cytosol)
   Genes: Ecoli_S20_assembly.RAST.CDS.303 or Ecoli_S20_assembly.RAST.CDS.303_mRNA

59. P1 P4 bis5 adenosyl tetraphosphate nucleotidebisphosphohydrolase (rxn00095_c0), EC 3.6.1.41
   H2O + AppppA -> 2 ADP  (cytosol)
   Genes: Ecoli_S20_assembly.RAST.CDS.1923 or Ecoli_S20_assembly.RAST.CDS.1923_mRNA

60. GDP phosphohydrolase (rxn00236_c0), EC 3.6.1.42, 3.6.1.5, 3.6.1.6
   H2O + GDP -> Phosphate + 2 H+ + GMP  (cytosol)
   Genes: Ecoli_S20_assembly.RAST.CDS.2275 or Ecoli_S20_assembly.RAST.CDS.2275_mRNA

61. ADPribose ribophosphohydrolase (rxn00775_c0), EC 3.6.1.-, 3.6.1.13, 3.6.1.21
   H2O + ADPribose -> AMP + 2 H+ + ribose-5-phosphate  (cytosol)
   Genes: Ecoli_S20_assembly.RAST.CDS.3829 or Ecoli_S20_assembly.RAST.CDS.3829_mRNA

62. 2 Deoxyadenosine 5 diphosphate oxidized thioredoxin 2 oxidoreductase (rxn05231_c0), EC 1.17.4.1
   ADP + trdrd -> H2O + dADP + trdox  (cytosol)
   Genes: (Ecoli_S20_assembly.RAST.CDS.1662 or Ecoli_S20_assembly.RAST.CDS.1662_mRNA) or (Ecoli_S20_assembly.RAST.CDS.1663 or Ecoli_S20_assembly.RAST.CDS.1663_mRNA) or (Ecoli_S20_assembly.RAST.CDS.1416 or Ecoli_S20_assembly.RAST.CDS.1416_mRNA) or (Ecoli_S20_assembly.RAST.CDS.1415 or Ecoli_S20_assembly.RAST.CDS.1415_mRNA) or (Ecoli_S20_assembly.RAST.CDS.1414 or Ecoli_S20_assembly.RAST.CDS.1414_mRNA)

63. ATP:sulfate adenylyltransferase (rxn00379_c0), EC 2.7.7.4
   ATP + Sulfate <-> PPi + APS  (cytosol)
   Genes: (Ecoli_S20_assembly.RAST.CDS.1339 or Ecoli_S20_assembly.RAST.CDS.1339_mRNA) and (Ecoli_S20_assembly.RAST.CDS.1338 or Ecoli_S20_assembly.RAST.CDS.1338_mRNA)

64. ATP:adenylylsulfate 3'-phosphotransferase (rxn00361_c0), EC 2.7.1.25
   ATP + APS -> ADP + 3-phosphoadenylylsulfate + H+  (cytosol)
   Genes: (Ecoli_S20_assembly.RAST.CDS.1339 or Ecoli_S20_assembly.RAST.CDS.1339_mRNA) or (Ecoli_S20_assembly.RAST.CDS.1340 or Ecoli_S20_assembly.RAST.CDS.1340_mRNA)

65. GTP pyruvate 2 O phosphotransferase (rxn00304_c0), EC 2.7.1.40
   Pyruvate + GTP -> GDP + Phosphoenolpyruvate + H+  (cytosol)
   Genes: Ecoli_S20_assembly.RAST.CDS.247 or Ecoli_S20_assembly.RAST.CDS.247_mRNA or Ecoli_S20_assembly.RAST.CDS.59 or Ecoli_S20_assembly.RAST.CDS.59_mRNA

66. ATP GTP 3 diphosphotransferase (rxn00303_c0), EC 2.7.6.5
   ATP + GTP -> AMP + 2 H+ + Guanosine 5'-triphosphate,3'-diphosphate  (cytosol)
   Genes: Ecoli_S20_assembly.RAST.CDS.1301 or Ecoli_S20_assembly.RAST.CDS.2311

67. Guanosine 3'-diphosphate 5'-triphosphate 5'-phosphohydrolase (rxn02449_c0), EC 3.6.1.11, 3.6.1.40
   H2O + Guanosine 5'-triphosphate,3'-diphosphate -> Phosphate + H+ + Guanosine 3',5'-bis(diphosphate)  (cytosol)
   Genes: Ecoli_S20_assembly.RAST.CDS.3421

68. guanosine 3 5 bisdiphosphate 3 diphosphohydrolase (rxn00242_c0), EC 3.1.7.2
   H2O + Guanosine 3',5'-bis(diphosphate) -> PPi + GDP  (cytosol)
   Genes: Ecoli_S20_assembly.RAST.CDS.2311

69. ATP diphosphate lyase cyclizing 3 5 cyclic AMP forming (rxn00065_c0), EC 4.6.1.1
   ATP -> PPi + H+ + cAMP  (cytosol)
   Genes: Ecoli_S20_assembly.RAST.CDS.3395 or Ecoli_S20_assembly.RAST.CDS.3395_mRNA

70. Adenosine 3',5'-phosphate 5'-nucleotidohydrolase (rxn00140_c0), EC 3.1.4.17, 3.1.4.53
   H2O + cAMP <-> AMP + H+  (cytosol)
   Genes: Ecoli_S20_assembly.RAST.CDS.3831 or Ecoli_S20_assembly.RAST.CDS.3831_mRNA

71. 2',3'-Cyclic AMP 3'-nucleotidohydrolase (rxn02521_c0), EC 3.1.4.16
   H2O + 2',3'-Cyclic AMP -> H+ + 3'-AMP  (cytosol)
   Genes: Ecoli_S20_assembly.RAST.CDS.1008

72. 2',3'-Cyclic GMP 3'-nucleotidohydrolase (rxn03483_c0), EC 3.1.4.16
   H2O + 2',3'-Cyclic GMP -> H+ + Gp  (cytosol)
   Genes: Ecoli_S20_assembly.RAST.CDS.1008

73. GTP phosphohydrolase (vesicle-releasing) (rxn00241_c0), EC 3.6.1.15, 3.6.1.5, 3.6.5.1
   H2O + GTP -> Phosphate + GDP + H+  (cytosol)
   Genes: Ecoli_S20_assembly.RAST.CDS.1057 or Ecoli_S20_assembly.RAST.CDS.1057_mRNA

74. 2'-Deoxyadenosine 5'-monophosphate phosphohydrolase (rxn01507_c0), EC 3.1.3.5
   H2O + dAMP -> Phosphate + Deoxyadenosine  (cytosol)
   Genes: Ecoli_S20_assembly.RAST.CDS.2802 or Ecoli_S20_assembly.RAST.CDS.1346 or (Ecoli_S20_assembly.RAST.CDS.1346 or Ecoli_S20_assembly.RAST.CDS.1808 or Ecoli_S20_assembly.RAST.CDS.1808_mRNA or Ecoli_S20_assembly.RAST.CDS.3421)

75. Deoxyadenosine aminohydrolase (rxn01858_c0), EC 3.5.4.4
   H2O + H+ + Deoxyadenosine -> NH3 + Deoxyinosine  (cytosol)
   Genes: Ecoli_S20_assembly.RAST.CDS.303 or Ecoli_S20_assembly.RAST.CDS.303_mRNA

76. GTP diphosphohydrolase diphosphate forming (rxn00301_c0), EC 3.6.1.19, 3.6.1.8
   H2O + GTP -> PPi + 2 H+ + GMP  (cytosol)
   Genes: Ecoli_S20_assembly.RAST.CDS.1304 or Ecoli_S20_assembly.RAST.CDS.1304_mRNA

77. 2 Deoxyguanosine 5 diphosphate oxidized thioredoxin 2 oxidoreductase (rxn05233_c0), EC 1.17.4.1
   GDP + trdrd -> H2O + dGDP + trdox  (cytosol)
   Genes: Ecoli_S20_assembly.RAST.CDS.3419 or ((Ecoli_S20_assembly.RAST.CDS.1662 or Ecoli_S20_assembly.RAST.CDS.1662_mRNA) and (Ecoli_S20_assembly.RAST.CDS.1663 or Ecoli_S20_assembly.RAST.CDS.1663_mRNA)) or ((Ecoli_S20_assembly.RAST.CDS.1414 or Ecoli_S20_assembly.RAST.CDS.1414_mRNA) and (Ecoli_S20_assembly.RAST.CDS.1415 or Ecoli_S20_assembly.RAST.CDS.1415_mRNA)) or (Ecoli_S20_assembly.RAST.CDS.1416 or Ecoli_S20_assembly.RAST.CDS.1416_mRNA)

78. ATP:carbamate phosphotransferase (rxn00114_c0), EC 2.7.2.2
   ATP + CO2 + NH3 <-> ADP + 2 H+ + Carbamoylphosphate  (cytosol)
   Genes: Ecoli_S20_assembly.RAST.CDS.4096 or Ecoli_S20_assembly.RAST.CDS.4096_mRNA

79. ATP diphosphohydrolase diphosphate forming (rxn00063_c0), EC 3.6.1.8
   H2O + ATP -> PPi + AMP + 2 H+  (cytosol)
   Genes: (Ecoli_S20_assembly.RAST.CDS.1304 or Ecoli_S20_assembly.RAST.CDS.1304_mRNA) or (Ecoli_S20_assembly.RAST.CDS.475 or Ecoli_S20_assembly.RAST.CDS.475_mRNA)

80. 5-Hydroxyisourate amidohydrolase (rxn04453_c0), EC 3.5.2.17
   H2O + 5-Hydroxyisourate -> H+ + 5-Hydroxy-2-oxo-4-ureido-2,5-dihydro-1H-imidazole-5-carboxylate  (cytosol)
   Genes: Ecoli_S20_assembly.RAST.CDS.3569 or Ecoli_S20_assembly.RAST.CDS.3569_mRNA

81. rxn04457 (rxn04457_c0)
   5-Hydroxy-2-oxo-4-ureido-2,5-dihydro-1H-imidazole-5-carboxylate -> CO2 + (R)-Allantoin  (cytosol)
   Genes: unknown gene

82. ATP dIDP phosphotransferase (rxn02517_c0), EC 2.7.4.6
   ATP + dIDP <-> ADP + dITP  (cytosol)
   Genes: Ecoli_S20_assembly.RAST.CDS.1825 or Ecoli_S20_assembly.RAST.CDS.1825_mRNA

83. 2'-Deoxyinosine-5'-triphosphate pyrophosphohydrolase (rxn02518_c0), EC 3.6.1.-, 3.6.1.19
   H2O + dITP -> PPi + 2 H+ + dIMP  (cytosol)
   Genes: Ecoli_S20_assembly.RAST.CDS.2599

84. 2 Deoxyadenosine 5 triphosphate oxydized thioredoxin 2 oxidoreductase (rxn05232_c0), EC 1.17.4.2
   ATP + trdrd -> H2O + dATP + trdox  (cytosol)
   Genes: Ecoli_S20_assembly.RAST.CDS.984 or Ecoli_S20_assembly.RAST.CDS.984_mRNA

85. (S)(+)-Allantoin amidohydrolase (rxn15334_c0), EC 3.5.2.5
   H2O + (S)-(+)-allantoin -> H+ + Allantoate  (cytosol)
   Genes: Ecoli_S20_assembly.RAST.CDS.4105 or Ecoli_S20_assembly.RAST.CDS.4105_mRNA

86. allantoate amidinohydrolase (decarboxylating) (rxn01747_c0), EC 3.5.3.9
   H2O + 2 H+ + Allantoate -> CO2 + NH3 + Ureidoglycine  (cytosol)
   Genes: Ecoli_S20_assembly.RAST.CDS.4101 or Ecoli_S20_assembly.RAST.CDS.4101_mRNA

87. Ureidoglycine aminohydrolase (rxn03842_c0), EC 3.5.3.-, 3.5.3.26
   H2O + Ureidoglycine <-> NH3 + Ureidoglycolate  (cytosol)
   Genes: Ecoli_S20_assembly.RAST.CDS.4101 or Ecoli_S20_assembly.RAST.CDS.4101_mRNA

88. (S)-Ureidoglycolate:NADP+ oxidoreductase (rxn02103_c0), EC 1.1.1.154
   NADP + Ureidoglycolate <-> NADPH + H+ + Oxalurate  (cytosol)
   Genes: Ecoli_S20_assembly.RAST.CDS.4100 or Ecoli_S20_assembly.RAST.CDS.4100_mRNA

89. (S)-Ureidoglycolate:NAD+ oxidoreductase (rxn02102_c0), EC 1.1.1.154, 1.1.1.350
   NAD + Ureidoglycolate <-> NADH + H+ + Oxalurate  (cytosol)
   Genes: Ecoli_S20_assembly.RAST.CDS.4100 or Ecoli_S20_assembly.RAST.CDS.4100_mRNA

90. S ureidoglycolate urea lyase glyoxylate forming (rxn00562_c0), EC 4.3.2.3
   Ureidoglycolate <-> Glyoxalate + Urea  (cytosol)
   Genes: Ecoli_S20_assembly.RAST.CDS.4111 or Ecoli_S20_assembly.RAST.CDS.4111_mRNA

91. ATP_hydrolysis (rxn00062_c0), EC 3.6.1.15, 3.6.1.3, 3.6.1.5
   ATP + H2O -> ADP + Phosphate + H+  (cytosol)
   Genes: unknown gene

92. Inosine 5'-triphosphate pyrophosphohydrolase (rxn00514_c0), EC 3.6.1.-, 3.6.1.19, 3.6.1.8
   H2O + ITP -> PPi + 2 H+ + IMP  (cytosol)
   Genes: Ecoli_S20_assembly.RAST.CDS.2599

93. ATP IDP phosphotransferase (rxn00515_c0), EC 2.7.4.6
   ATP + IDP <-> ADP + ITP  (cytosol)
   Genes: Ecoli_S20_assembly.RAST.CDS.1825 or Ecoli_S20_assembly.RAST.CDS.1825_mRNA

94. ITP phosphohydrolase (rxn00513_c0), EC 3.6.1.-, 3.6.1.15, 3.6.1.5
   H2O + ITP -> Phosphate + H+ + IDP  (cytosol)
   Genes: (Ecoli_S20_assembly.RAST.CDS.2548 or Ecoli_S20_assembly.RAST.CDS.2548_mRNA) or Ecoli_S20_assembly.RAST.CDS.2548